A KEGG organism pathway
Organism: Mycolicibacterium smegmatis INHR2 (Prokaryotes > Bacteria > Actinomycetota > Mycolicibacterium)
The steps and any description are KEGG's general ones. This genome's genes are matched to them by orthology.

## Reaction sequence 1
1. L-Valine <=> 3-Methyl-2-oxobutanoic acid. L-Valine + 2-Oxoglutarate <=> 3-Methyl-2-oxobutanoic acid + L-Glutamate (R01214, EC 2.6.1.42). Catalysed by branched-chain amino acid aminotransferase: LI98_21210.
2. 3-Methyl-2-oxobutanoic acid => 2-Dehydropantoate. 5,10-Methylenetetrahydrofolate + 3-Methyl-2-oxobutanoic acid + H2O <=> Tetrahydrofolate + 2-Dehydropantoate (R01226, EC 2.1.2.11). Catalysed by 3-methyl-2-oxobutanoate hydroxymethyltransferase: LI98_21315.
3. 2-Dehydropantoate <=> (R)-Pantoate. (R)-Pantoate + NADP+ <=> 2-Dehydropantoate + NADPH + H+ (R02472, EC 1.1.1.169). Catalysed by 2-dehydropantoate 2-reductase: LI98_31515, LI98_14535, LI98_00770.
4. New starting compound: L-Aspartate => beta-Alanine. L-Aspartate <=> beta-Alanine + CO2 (R00489, EC 4.1.1.11). Catalysed by aspartate 1-decarboxylase: LI98_00105.
5. (R)-Pantoate + beta-Alanine => Pantothenate. ATP + (R)-Pantoate + beta-Alanine <=> AMP + Diphosphate + Pantothenate (R02473, EC 6.3.2.1). Catalysed by pantoate--beta-alanine ligase: LI98_30160.

## Reaction sequence 2
1. Pantothenate => D-4'-Phosphopantothenate. ATP + Pantothenate <=> ADP + D-4'-Phosphopantothenate (R03018, EC 2.7.1.33). Catalysed by type I pantothenate kinase: LI98_25980; type III pantothenate kinase: LI98_30155.
2. D-4'-Phosphopantothenate => (R)-4'-Phosphopantothenoyl-L-cysteine. CTP + D-4'-Phosphopantothenate + L-Cysteine <=> CMP + Diphosphate + (R)-4'-Phosphopantothenoyl-L-cysteine (R04231, EC 6.3.2.5). Catalysed by phosphopantothenoylcysteine decarboxylase / phosphopantothenate---cysteine ligase: LI98_15205.
3. (R)-4'-Phosphopantothenoyl-L-cysteine => Pantetheine 4'-phosphate. (R)-4'-Phosphopantothenoyl-L-cysteine <=> Pantetheine 4'-phosphate + CO2 (R03269, EC 4.1.1.36). Catalysed by phosphopantothenoylcysteine decarboxylase / phosphopantothenate---cysteine ligase: LI98_15205.
4. Pantetheine 4'-phosphate <=> Dephospho-CoA. ATP + Pantetheine 4'-phosphate <=> Diphosphate + Dephospho-CoA (R03035, EC 2.7.7.3). Catalysed by pantetheine-phosphate adenylyltransferase: LI98_12010.
5. Dephospho-CoA => CoA. ATP + Dephospho-CoA <=> ADP + CoA (R00130, EC 2.7.1.24). Catalysed by dephospho-CoA kinase: coaE (LI98_19045).

## Further reactions
3-Aminopropanal => beta-Alanine. 3-Aminopropanal + NAD+ + H2O <=> beta-Alanine + NADH + H+ (R00904, EC 1.2.1.3). Catalysed by aldehyde dehydrogenase (NAD+): LI98_28985, LI98_11145, LI98_02255, LI98_16865, LI98_14340, LI98_23745, LI98_01550, LI98_01635, LI98_12705.
Pantetheine 4'-phosphate <=> Dephospho-CoA. Dephospho-CoA + H2O <=> Pantetheine 4'-phosphate + AMP (R03036, EC 3.6.1.9). Catalysed by nucleoside triphosphate diphosphatase: LI98_26805.
CoA + Apo-[acyl-carrier protein] => Acyl-carrier protein + Adenosine 3',5'-bisphosphate. CoA + Apo-[acyl-carrier protein] <=> Adenosine 3',5'-bisphosphate + Acyl-carrier protein (R01625, EC 2.7.8.7). Catalysed by holo-[acyl-carrier protein] synthase: LI98_23540.
Pyruvate => (S)-2-Acetolactate. (S)-2-Acetolactate + CO2 <=> 2 Pyruvate (R00226, EC 2.2.1.6). Catalysed by acetolactate synthase I/II/III large subunit: LI98_22080, LI98_11800, LI98_07435, LI98_21555; acetolactate synthase I/III small subunit: LI98_11805.
(S)-2-Acetolactate => (R)-2,3-Dihydroxy-3-methylbutanoate. (R)-2,3-Dihydroxy-3-methylbutanoate + NADP+ <=> (S)-2-Acetolactate + NADPH + H+ (R04439, EC 1.1.1.86). Catalysed by ketol-acid reductoisomerase: LI98_11810.
(R)-2,3-Dihydroxy-3-methylbutanoate => 3-Methyl-2-oxobutanoic acid. (R)-2,3-Dihydroxy-3-methylbutanoate <=> 3-Methyl-2-oxobutanoic acid + H2O (R04441, EC 4.2.1.9). Catalysed by dihydroxy-acid dehydratase: LI98_01150, LI98_06425, LI98_02385.
5,6-Dihydrouracil => 3-Ureidopropionate. 5,6-Dihydrouracil + H2O <=> 3-Ureidopropionate (R02269, EC 3.5.2.2). Catalysed by dihydropyrimidinase: LI98_17695, LI98_19860, LI98_19940.
3-Ureidopropionate => beta-Alanine. 3-Ureidopropionate + H2O <=> beta-Alanine + CO2 + Ammonia (R00905, EC 3.5.1.6). Catalysed by beta-ureidopropionase: LI98_17705; beta-ureidopropionase / N-carbamoyl-L-amino-acid hydrolase: LI98_19855, LI98_05880, LI98_19950, LI98_04075.
Pantetheine => Pantetheine 4'-phosphate. ATP + Pantetheine <=> ADP + Pantetheine 4'-phosphate (R02971, EC 2.7.1.33). Catalysed by type I pantothenate kinase: LI98_25980; type III pantothenate kinase: LI98_30155.
N-((R)-Pantothenoyl)-L-cysteine => (R)-4'-Phosphopantothenoyl-L-cysteine. ATP + N-((R)-Pantothenoyl)-L-cysteine <=> ADP + (R)-4'-Phosphopantothenoyl-L-cysteine (R04391, EC 2.7.1.33). Catalysed by type I pantothenate kinase: LI98_25980; type III pantothenate kinase: LI98_30155.

This pathway is Pantothenate and CoA biosynthesis - Mycolicibacterium smegmatis INHR2.
KEGG pathway msh00770
Class: Metabolism > Metabolism of cofactors and vitamins

## Modules complete in this genome
Valine/isoleucine biosynthesis, pyruvate => valine / 2-oxobutanoate => isoleucine (M00019)
Pantothenate biosynthesis, valine/L-aspartate => pantothenate (M00119)
Coenzyme A biosynthesis, pantothenate => CoA (M00120)
